A KEGG organism pathway
Organism: Stutzerimonas stutzeri ATCC 17588 = LMG 11199 (Prokaryotes > Bacteria > other Gammaproteobacteria > Stutzerimonas)
The steps and any description are KEGG's general ones. This genome's genes are matched to them by orthology.

Reaction sequence 1 (genes listed for only part of it):
1) GTP => Formamidopyrimidine nucleoside triphosphate. GTP + H2O <=> Formamidopyrimidine nucleoside triphosphate (R00428, EC 3.5.4.16). Catalysed by GTP cyclohydrolase IA: folE (PSTAB_1871), folE (PSTAB_2213).
2) Formamidopyrimidine nucleoside triphosphate => 2,5-Diaminopyrimidine nucleoside triphosphate. Formamidopyrimidine nucleoside triphosphate + H2O <=> 2,5-Diaminopyrimidine nucleoside triphosphate + Formate (R05046, EC 3.5.4.16). Catalysed by GTP cyclohydrolase IA: folE.
3) 2,5-Diaminopyrimidine nucleoside triphosphate <=> 2,5-Diamino-6-(5'-triphosphoryl-3',4'-trihydroxy-2'-oxopentyl)-amino-4-oxopyrimidine (R05048, EC 3.5.4.16). Catalysed by GTP cyclohydrolase IA: folE.
4) 2,5-Diamino-6-(5'-triphosphoryl-3',4'-trihydroxy-2'-oxopentyl)-amino-4-oxopyrimidine => 7,8-Dihydroneopterin 3'-triphosphate. 7,8-Dihydroneopterin 3'-triphosphate + H2O <=> 2,5-Diamino-6-(5'-triphosphoryl-3',4'-trihydroxy-2'-oxopentyl)-amino-4-oxopyrimidine (R04639, EC 3.5.4.16). Catalysed by GTP cyclohydrolase IA: folE.
5) 7,8-Dihydroneopterin 3'-triphosphate => Dihydroneopterin phosphate. Reaction R04638. No gene is listed for this step.
6) Dihydroneopterin phosphate => 7,8-Dihydroneopterin. Reaction R04621. No gene is listed for this step.
- Alternative to steps 5-6: 7,8-Dihydroneopterin 3'-triphosphate => 7,8-Dihydroneopterin. 7,8-Dihydroneopterin 3'-triphosphate + 3 H2O <=> 7,8-Dihydroneopterin + 3 Orthophosphate (R04620, EC 3.1.3.1). Catalysed by alkaline phosphatase D: PSTAB_3647.
7) 7,8-Dihydroneopterin => 6-(Hydroxymethyl)-7,8-dihydropterin. 7,8-Dihydroneopterin <=> Glycolaldehyde + 6-(Hydroxymethyl)-7,8-dihydropterin (R03504, EC 4.1.2.25). Catalysed by 7,8-dihydroneopterin aldolase/epimerase/oxygenase: folB (PSTAB_0612).
8) 6-(Hydroxymethyl)-7,8-dihydropterin => 6-Hydroxymethyl-7,8-dihydropterin diphosphate. ATP + 6-(Hydroxymethyl)-7,8-dihydropterin <=> AMP + 6-Hydroxymethyl-7,8-dihydropterin diphosphate (R03503, EC 2.7.6.3). Catalysed by 2-amino-4-hydroxy-6-hydroxymethyldihydropteridine diphosphokinase: folK (PSTAB_0613), folK (PSTAB_3342).
9) From the product of step 7: 6-(Hydroxymethyl)-7,8-dihydropterin => Dihydropteroate. 6-(Hydroxymethyl)-7,8-dihydropterin + 4-Aminobenzoate <=> Dihydropteroate + H2O (R03066, EC 2.5.1.15). Catalysed by dihydropteroate synthase: folP (PSTAB_3363).
10) From the product of step 8: 6-Hydroxymethyl-7,8-dihydropterin diphosphate => Dihydropteroate. 6-Hydroxymethyl-7,8-dihydropterin diphosphate + 4-Aminobenzoate <=> Diphosphate + Dihydropteroate (R03067, EC 2.5.1.15). Catalysed by dihydropteroate synthase: folP.
11) Dihydropteroate => Dihydrofolate. ATP + Dihydropteroate + L-Glutamate <=> ADP + Orthophosphate + Dihydrofolate (R02237, EC 6.3.2.12, 6.3.2.17). Catalysed by dihydrofolate synthase / folylpolyglutamate synthase: folC (PSTAB_1679).
12) Dihydrofolate <=> Tetrahydrofolate. Tetrahydrofolate + NAD+ <=> Dihydrofolate + NADH + H+ (R00936, EC 1.5.1.3). Catalysed by dihydrofolate reductase: folA (PSTAB_3977); dihydromonapterin reductase / dihydrofolate reductase: PSTAB_1040. Alternatively: Tetrahydrofolate + NADP+ <=> Dihydrofolate + NADPH + H+ (R00939, EC 1.5.1.3). Catalysed by dihydrofolate reductase: folA; dihydromonapterin reductase / dihydrofolate reductase: PSTAB_1040.

Reaction sequence 2:
1) GTP => Formamidopyrimidine nucleoside triphosphate. Reaction R00428 (folE), as in step 1 of reaction sequence 1.
2) Formamidopyrimidine nucleoside triphosphate => 2,5-Diaminopyrimidine nucleoside triphosphate. Reaction R05046 (folE), as in step 2 of reaction sequence 1.
3) 2,5-Diaminopyrimidine nucleoside triphosphate => 2,5-Diamino-6-(5'-triphosphoryl-3',4'-trihydroxy-2'-oxopentyl)-amino-4-oxopyrimidine. Reaction R05048 (folE), as in step 3 of reaction sequence 1.
4) 2,5-Diamino-6-(5'-triphosphoryl-3',4'-trihydroxy-2'-oxopentyl)-amino-4-oxopyrimidine => 7,8-Dihydroneopterin 3'-triphosphate. Reaction R04639 (folE), as in step 4 of reaction sequence 1.
5) 7,8-Dihydroneopterin 3'-triphosphate => 6-Carboxy-5,6,7,8-tetrahydropterin. 7,8-Dihydroneopterin 3'-triphosphate + H2O <=> 6-Carboxy-5,6,7,8-tetrahydropterin + Acetaldehyde + Triphosphate (R09959, EC 4.1.2.50). Catalysed by 6-pyruvoyltetrahydropterin/6-carboxytetrahydropterin synthase: PSTAB_2201.
6) 6-Carboxy-5,6,7,8-tetrahydropterin => 7-Carboxy-7-carbaguanine. 6-Carboxy-5,6,7,8-tetrahydropterin <=> 7-Carboxy-7-carbaguanine + Ammonia (R10002, EC 4.3.99.3). Catalysed by 7-carboxy-7-deazaguanine synthase: PSTAB_2822.
7) 7-Carboxy-7-carbaguanine => 7-Cyano-7-carbaguanine. 2 ATP + Ammonia + 7-Carboxy-7-carbaguanine <=> 2 AMP + 2 Diphosphate + 7-Cyano-7-carbaguanine (R09978, EC 6.3.4.20). Catalysed by 7-cyano-7-deazaguanine synthase: exsB (PSTAB_2821).
8) 7-Cyano-7-carbaguanine => 7-Aminomethyl-7-carbaguanine. 7-Aminomethyl-7-carbaguanine + 2 NADP+ <=> 7-Cyano-7-carbaguanine + 2 NADPH + 2 H+ (R07605, EC 1.7.1.13). Catalysed by 7-cyano-7-deazaguanine reductase: queF (PSTAB_1564).

Reaction sequence 3:
1) GTP => (8S)-3',8-Cyclo-7,8-dihydroguanosine 5'-triphosphate. GTP + S-Adenosyl-L-methionine + Reduced acceptor <=> (8S)-3',8-Cyclo-7,8-dihydroguanosine 5'-triphosphate + 5'-Deoxyadenosine + L-Methionine + Acceptor (R09394, EC 4.1.99.22). Catalysed by GTP 3',8-cyclase: moaA (PSTAB_1754), moaA (PSTAB_0794).
2) (8S)-3',8-Cyclo-7,8-dihydroguanosine 5'-triphosphate => Precursor Z. (8S)-3',8-Cyclo-7,8-dihydroguanosine 5'-triphosphate + H2O <=> Precursor Z + Diphosphate (R11372, EC 4.6.1.17). Catalysed by cyclic pyranopterin monophosphate synthase: moaC (PSTAB_1075).
3) Precursor Z => Molybdopterin. Precursor Z + 2 Thiocarboxy-[sulfur-carrier protein] <=> Molybdopterin + 2 Sulfur-carrier protein (R09395, EC 2.8.1.12). Catalysed by molybdopterin synthase catalytic subunit: moaE (PSTAB_1077).
4) Molybdopterin => Adenylated molybdopterin. ATP + Molybdopterin <=> Diphosphate + Adenylated molybdopterin (R09726, EC 2.7.7.75). Catalysed by molybdopterin adenylyltransferase: moaB (PSTAB_0795).
5) Adenylated molybdopterin => Molybdoenzyme molybdenum cofactor. Adenylated molybdopterin + Molybdate <=> Molybdoenzyme molybdenum cofactor + AMP + H2O (R09735, EC 2.10.1.1). Catalysed by molybdopterin molybdotransferase: moeA (PSTAB_0796).

Further reactions:
- GTP => 2,5-Diamino-6-(5-phospho-D-ribosylamino)pyrimidin-4(3H)-one. GTP + 4 H2O <=> Formate + 2,5-Diamino-6-(5-phospho-D-ribosylamino)pyrimidin-4(3H)-one + 2 Orthophosphate (R00425, EC 3.5.4.25). Catalysed by GTP cyclohydrolase II: ribA (PSTAB_0730); 3,4-dihydroxy 2-butanone 4-phosphate synthase / GTP cyclohydrolase II: PSTAB_0724.
- 7,8-Dihydroneopterin 3'-triphosphate => 6-Pyruvoyltetrahydropterin. 7,8-Dihydroneopterin 3'-triphosphate <=> 6-Pyruvoyltetrahydropterin + Triphosphate (R04286, EC 4.2.3.12). Catalysed by 6-pyruvoyltetrahydropterin/6-carboxytetrahydropterin synthase: PSTAB_2201.
- 7,8-Dihydroneopterin 3'-triphosphate <=> 7,8-Dihydromonapterin 3'-triphosphate (R11082, EC 5.1.99.7). Catalysed by D-erythro-7,8-dihydroneopterin triphosphate epimerase: folB (PSTAB_1039), folB (PSTAB_1870).
- 7,8-Dihydroneopterin => 7,8-Dihydroxanthopterin. 7,8-Dihydroneopterin + Oxygen <=> 7,8-Dihydroxanthopterin + Formate + Glycolaldehyde (R11037, EC 1.13.11.81). Catalysed by 7,8-dihydroneopterin aldolase/epimerase/oxygenase: folB.
- 7,8-Dihydroneopterin <=> 7,8-Dihydromonapterin (R11073, EC 5.1.99.8). Catalysed by 7,8-dihydroneopterin aldolase/epimerase/oxygenase: folB.
- 7,8-Dihydromonapterin => 5,6,7,8-Tetrahydromonapterin. 5,6,7,8-Tetrahydromonapterin + NADP+ <=> 7,8-Dihydromonapterin + NADPH + H+ (R11019, EC 1.5.1.50). Catalysed by dihydromonapterin reductase / dihydrofolate reductase: PSTAB_1040.
- Dihydrofolate <=> Folate. Dihydrofolate + NAD+ <=> Folate + NADH + H+ (R02235, EC 1.5.1.3). Catalysed by dihydrofolate reductase: folA.
- Folate => Tetrahydrofolate. Tetrahydrofolate + 2 NAD+ <=> Folate + 2 NADH + 2 H+ (R00937, EC 1.5.1.3). Catalysed by dihydrofolate reductase: folA.
- Tetrahydrofolate <=> THF-L-glutamate. ATP + Tetrahydrofolate + L-Glutamate <=> ADP + Orthophosphate + THF-L-glutamate (R00942, EC 6.3.2.17). Catalysed by dihydrofolate synthase / folylpolyglutamate synthase: folC.
- Folate => Tetrahydrofolate. Tetrahydrofolate + 2 NADP+ <=> Folate + 2 NADPH + 2 H+ (R00940, EC 1.5.1.3). Catalysed by dihydrofolate reductase: folA.
- Dihydrofolate <=> Folate. Dihydrofolate + NADP+ <=> Folate + NADPH + H+ (R02236, EC 1.5.1.3). Catalysed by dihydrofolate reductase: folA.
- Tetrahydrobiopterin => 4a-Hydroxytetrahydrobiopterin. L-Phenylalanine + Tetrahydrobiopterin + Oxygen <=> L-Tyrosine + 4a-Hydroxytetrahydrobiopterin (R07211, EC 1.14.16.1). Catalysed by phenylalanine-4-hydroxylase: phhA (PSTAB_3534).
- 4a-Hydroxytetrahydrobiopterin => Dihydrobiopterin. 4a-Hydroxytetrahydrobiopterin <=> Dihydrobiopterin + H2O (R04734, EC 4.2.1.96). Catalysed by 4a-hydroxytetrahydrobiopterin dehydratase: phhB (PSTAB_3535).
- 7,8-Dihydrobiopterin => Tetrahydrobiopterin. Tetrahydrobiopterin + NADP+ <=> 7,8-Dihydrobiopterin + NADPH + H+ (R11765, EC 1.5.1.3). Catalysed by dihydrofolate reductase: folA.
- Molybdoenzyme molybdenum cofactor => Guanylyl molybdenum cofactor. Molybdoenzyme molybdenum cofactor + GTP <=> Guanylyl molybdenum cofactor + Diphosphate (R11581, EC 2.7.7.77). Catalysed by molybdenum cofactor guanylyltransferase: mobA (PSTAB_2274).
- Molybdoenzyme molybdenum cofactor => Cytidylyl molybdenum cofactor. Molybdoenzyme molybdenum cofactor + CTP <=> Cytidylyl molybdenum cofactor + Diphosphate (R11582, EC 2.7.7.76). Catalysed by molybdenum cofactor cytidylyltransferase: PSTAB_0817.
- Chorismate => 4-Amino-4-deoxychorismate. Chorismate + L-Glutamine <=> 4-Amino-4-deoxychorismate + L-Glutamate (R01716, EC 2.6.1.85). Catalysed by para-aminobenzoate synthetase component I: pabB (PSTAB_1929).
- 4-Amino-4-deoxychorismate => 4-Aminobenzoate. 4-Amino-4-deoxychorismate <=> 4-Aminobenzoate + Pyruvate (R05553, EC 4.1.3.38). Catalysed by 4-amino-4-deoxychorismate lyase: pabC (PSTAB_2600).
- THF-polyglutamate <=> THF-polyglutamate. ATP + THF-polyglutamate(n) + L-Glutamate <=> ADP + Orthophosphate + THF-polyglutamate(n+1) (R04241, EC 6.3.2.17). Catalysed by dihydrofolate synthase / folylpolyglutamate synthase: folC.

Name of this pathway: Folate biosynthesis - Stutzerimonas stutzeri ATCC 17588 = LMG 11199
KEGG pathway psz00790
Class: Metabolism > Metabolism of cofactors and vitamins

Modules complete in this genome:
- Tetrahydrofolate biosynthesis, GTP => THF (M00126)
- Molybdenum cofactor biosynthesis, GTP => molybdenum cofactor (M00880)
- PreQ1 biosynthesis, GTP => 7-Aminomethyl-7-deazaguanine (M00988)
